Nucleotide Metabolism in an organism or community that the file does not name
Subsystem of MYb174 (Mvgnu/glyclact), a genome-scale metabolic model of an organism or community that the file does not name. It holds 6 reactions and 3 genes.
The model file names no subsystems; reactions are grouped by the subsystem or pathway that their identifiers have in BiGG, VMH, KEGG or MetaCyc, so a group may be only a fragment of its pathway.

- CMP + H2O + H+ -> Ammonium + UMP in the cytosol. CMP deaminase (EC 3.5.4.12), encoded by ELFHFFJB_03294.
- ATP + Ammonium + UTP -> ADP + CTP + 2 H+ + Phosphate in the cytosol. CTP synthase  NH3 (EC 6.3.4.2), encoded by ELFHFFJB_01984.
- ATP + Deoxyribose -> 2-Deoxy-D-ribose 5-phosphate + ADP + H+ in the cytosol. Deoxyribokinase, no gene assigned.
- 5-Methylcytosine + H2O + H+ -> Ammonium + Thymine in the cytosol. 5-Methylcytosine aminohydrolase (EC 3.5.4.1), encoded by ELFHFFJB_00030.
- Deoxyguanosine + Phosphate <-> 2-Deoxy-D-ribose 1-phosphate + Guanine in the cytosol. Purine-nucleoside phosphorylase (Deoxyguanosine), no gene assigned.
- Deoxyinosine + Phosphate <-> 2-Deoxy-D-ribose 1-phosphate + Hypoxanthine in the cytosol. Purine-nucleoside phosphorylase (Deoxyinosine), no gene assigned.